A KEGG organism pathway
Organism: Bartonella sp. JB63 (Prokaryotes > Bacteria > Alphaproteobacteria > Bartonella)
Derived from the reference map by orthology, which does not show that the pathway is active here.

## Reaction sequence 1 (genes listed for only part of it)
1. Tetrahydrofolate <=> 5,10-Methylenetetrahydrofolate. 5,10-Methylenetetrahydrofolate + Glycine + H2O <=> Tetrahydrofolate + L-Serine (R00945, EC 2.1.2.1). Catalysed by glycine hydroxymethyltransferase: BJB63x_006720.
2. 5,10-Methylenetetrahydrofolate <=> 5,10-Methenyltetrahydrofolate. 5,10-Methylenetetrahydrofolate + NADP+ <=> 5,10-Methenyltetrahydrofolate + NADPH (R01220, EC 1.5.1.5). Catalysed by methylenetetrahydrofolate dehydrogenase (NADP+) / methenyltetrahydrofolate cyclohydrolase: BJB63x_001080.
3. 5,10-Methenyltetrahydrofolate <=> 10-Formyltetrahydrofolate. 5,10-Methenyltetrahydrofolate + H2O <=> 10-Formyltetrahydrofolate + H+ (R01655, EC 3.5.4.9). Catalysed by methylenetetrahydrofolate dehydrogenase (NADP+) / methenyltetrahydrofolate cyclohydrolase: BJB63x_001080.
4. 10-Formyltetrahydrofolate <=> Tetrahydrofolate. Reaction R00943. No gene is listed for this step.

## Reaction sequence 2 (genes listed for only part of it)
1. L-Methionine => S-Adenosyl-L-methionine. Orthophosphate + Diphosphate + S-Adenosyl-L-methionine <=> ATP + L-Methionine + H2O (R00177, EC 2.5.1.6). Catalysed by S-adenosylmethionine synthetase: BJB63x_000320.
2. S-Adenosyl-L-methionine => S-Adenosyl-L-homocysteine. Reaction R04858. No gene is listed for this step.
3. S-Adenosyl-L-homocysteine => L-Homocysteine. S-Adenosyl-L-homocysteine + H2O <=> Adenosine + L-Homocysteine (R00192, EC 3.13.2.1). Catalysed by adenosylhomocysteinase: BJB63x_012300.
4. L-Serine + L-Homocysteine => L-Cystathionine. Reaction R01290. No gene is listed for this step.

## Further reactions
- Tetrahydrofolate <=> 5,10-Methylenetetrahydrofolate. [Protein]-S8-aminomethyldihydrolipoyllysine + Tetrahydrofolate <=> Dihydrolipoylprotein + 5,10-Methylenetetrahydrofolate + Ammonia (R04125, EC 2.1.2.10). Catalysed by glycine cleavage system T protein (aminomethyltransferase): BJB63x_003570.
- 5,10-Methylenetetrahydrofolate <=> Dihydrofolate. dUMP + 5,10-Methylenetetrahydrofolate <=> Dihydrofolate + dTMP (R02101, EC 2.1.1.45). Catalysed by thymidylate synthase: BJB63x_008260.
- Dihydrofolate <=> Tetrahydrofolate. Tetrahydrofolate + NAD+ <=> Dihydrofolate + NADH + H+ (R00936, EC 1.5.1.3). Catalysed by dihydrofolate reductase: BJB63x_008250.
- Dihydrofolate <=> Tetrahydrofolate. Tetrahydrofolate + NADP+ <=> Dihydrofolate + NADPH + H+ (R00939, EC 1.5.1.3). Catalysed by dihydrofolate reductase: BJB63x_008250.
- 5,10-Methenyltetrahydrofolate => Folinic acid. Folinic acid <=> 5,10-Methenyltetrahydrofolate + H2O (R02300, EC 2.1.2.10). Catalysed by glycine cleavage system T protein (aminomethyltransferase): BJB63x_003570.
- Folinic acid => 5,10-Methenyltetrahydrofolate. ATP + Folinic acid + H+ <=> ADP + Orthophosphate + 5,10-Methenyltetrahydrofolate (R02301, EC 6.3.3.2). Catalysed by 5-formyltetrahydrofolate cyclo-ligase: BJB63x_010350.
- 5,10-Methenyltetrahydrofolate => Tetrahydrofolate. 5'-Phosphoribosylglycinamide + 5,10-Methenyltetrahydrofolate + H2O <=> 5'-Phosphoribosyl-N-formylglycinamide + Tetrahydrofolate (R04326, EC 2.1.2.2). Catalysed by phosphoribosylglycinamide formyltransferase 1: BJB63x_005450.
- 10-Formyltetrahydrofolate <=> Tetrahydrofolate. 10-Formyltetrahydrofolate + 5'-Phosphoribosylglycinamide <=> Tetrahydrofolate + 5'-Phosphoribosyl-N-formylglycinamide (R04325, EC 2.1.2.2). Catalysed by phosphoribosylglycinamide formyltransferase 1: BJB63x_005450.
- 10-Formyltetrahydrofolate <=> Tetrahydrofolate. 10-Formyltetrahydrofolate + 1-(5'-Phosphoribosyl)-5-amino-4-imidazolecarboxamide <=> Tetrahydrofolate + 1-(5'-Phosphoribosyl)-5-formamido-4-imidazolecarboxamide (R04560, EC 2.1.2.3). Catalysed by phosphoribosylaminoimidazolecarboxamide formyltransferase / IMP cyclohydrolase: BJB63x_011460.
- Folate => Tetrahydrofolate. Tetrahydrofolate + 2 NAD+ <=> Folate + 2 NADH + 2 H+ (R00937, EC 1.5.1.3). Catalysed by dihydrofolate reductase: BJB63x_008250.
- Folate => Tetrahydrofolate. Tetrahydrofolate + 2 NADP+ <=> Folate + 2 NADPH + 2 H+ (R00940, EC 1.5.1.3). Catalysed by dihydrofolate reductase: BJB63x_008250.
- Folate <=> Dihydrofolate. Dihydrofolate + NAD+ <=> Folate + NADH + H+ (R02235, EC 1.5.1.3). Catalysed by dihydrofolate reductase: BJB63x_008250.
- Folate <=> Dihydrofolate. Dihydrofolate + NADP+ <=> Folate + NADPH + H+ (R02236, EC 1.5.1.3). Catalysed by dihydrofolate reductase: BJB63x_008250.

## Other genes on the map
- BJB63x_003590: glycine dehydrogenase (decarboxylating) alpha subunit/glycine dehydrogenase (decarboxylating) beta subunit [K00281; EC 1.4.4.2]
- BJB63x_004380: dihydrolipoamide dehydrogenase [K00382; EC 1.8.1.4]
- BJB63x_011850: dihydrolipoamide dehydrogenase [K00382; EC 1.8.1.4]
- BJB63x_003580: glycine cleavage system H protein [K02437]

Name of this pathway: One carbon pool by folate - Bartonella sp. JB63
KEGG pathway barj00670
Class: Metabolism > Metabolism of cofactors and vitamins

## Modules complete in this genome
- Glycine cleavage system (M00621)
